Lactobacillus rhamnosus 51B (Tjmoutinho/Lactobacillus): Nicotinate and nicotinamide metabolism
Organism: Lacticaseibacillus rhamnosus
10 reactions and 9 genes.
The model file names no subsystems; reactions are grouped by the subsystem or pathway that their identifiers have in BiGG, VMH, KEGG or MetaCyc, so a group may be only a fragment of its pathway.

1. N-Ribosylnicotinamide:orthophosphate ribosyltransferase (rxn01646_c), EC 2.4.2.1
   Phosphate + N-Ribosylnicotinamide ⇌ H+ + Nicotinamide + Ribose 1-phosphate  (cytosol)
   Genes: 1408180_._3_._peg_._2897

2. Nicotinamide amidohydrolase (rxn00938_c), EC 3.5.1.19, 3.5.1.4
   H2O + Nicotinamide → NH3 + Niacin  (cytosol)
   Genes: 1408180_._3_._peg_._1348

3. Nicotinate D-ribonucleoside:orthophosphate ribosyltransferase (rxn01647_c), EC 2.4.2.1
   Phosphate + Nicotinate D-ribonucleoside ⇌ H+ + Niacin + Ribose 1-phosphate  (cytosol)
   Genes: 1408180_._3_._peg_._2897

4. Nicotinate D-ribonucleotide:diphosphate phosphoribosyltransferase (rxn01265_c), EC 2.4.2.11
   PPi + Nicotinate ribonucleotide ⇌ PRPP + Niacin  (cytosol)
   Genes: 1408180_._3_._peg_._1347 or 1408180_._3_._peg_._2753

5. Nicotinate-nucleotide:pyrophosphate phosphoribosyltransferase (carboxylating) (rxn02402_c), EC 2.4.2.19
   H+ + PRPP + Quinolinate → CO2 + PPi + Nicotinate ribonucleotide  (cytosol)
   Genes: 1408180_._3_._peg_._250

6. ATP:nicotinamide-nucleotide adenylyltransferase (rxn02155_c), EC 2.7.7.1, 2.7.7.18
   ATP + Nicotinate ribonucleotide ⇌ PPi + Deamido-NAD  (cytosol)
   Genes: 1408180_._3_._peg_._2536 or 1408180_._3_._peg_._2536

7. deamido-NAD+:ammonia ligase (AMP-forming) (rxn00138_c), EC 6.3.1.5, 6.3.5.1
   ATP + NH3 + Deamido-NAD → NAD + PPi + AMP + 2 H+  (cytosol)
   Genes: 1408180_._3_._peg_._2755

8. ATP:N-ribosylnicotinamide 5'-phosphotransferase (rxn01671_c), EC 2.7.1.22
   ATP + N-Ribosylnicotinamide ⇌ ADP + H+ + Nicotinamide ribonucleotide  (cytosol)
   Genes: 1408180_._3_._peg_._2815

9. ATP:nicotinamide-nucleotide adenylyltransferase (rxn00105_c), EC 2.7.7.1, 2.7.7.18
   ATP + Nicotinamide ribonucleotide ⇌ NAD + PPi  (cytosol)
   Genes: 1408180_._3_._peg_._2536

10. ATP:NAD+ 2'-phosphotransferase (rxn00077_c), EC 2.7.1.23
   ATP + NAD ⇌ NADP + ADP + H+  (cytosol)
   Genes: 1408180_._3_._peg_._28